AGORA2 Lactobacillus plantarum UCMA 3037: Thiamine metabolism
Organism: Lactobacillus plantarum UCMA 3037
11 reactions and 16 genes.
Reactions are grouped by the subsystem they have in other AGORA2 strains.

- 5-amino-1-(5-phospho-D-ribosyl)imidazole + Water → 4-Amino-5-hydroxymethyl-2-methylpyrimidine + glycolaldehyde + 0.5 O2 + hydrogenphosphate in the cytoplasm. 4-amino-5-hydroxymethyl-2-methylpyrimidine synthetase, no gene assigned.
- 4-Amino-5-hydroxymethyl-2-methylpyrimidine + ATP → 4-Amino-2-methyl-5-phosphomethylpyrimidine + ADP + proton in the cytoplasm. hydroxymethylpyrimidine kinase (ATP) (EC 2.7.1.49), encoded by H073_RS12315.
- 4-Amino-2-methyl-5-phosphomethylpyrimidine + ATP → 2-Methyl-4-amino-5-hydroxymethylpyrimidine diphosphate + ADP in the cytoplasm. phosphomethylpyrimidine kinase (EC 2.7.4.7), encoded by 1284223.3.2502_18.peg.
- 2-Methyl-4-amino-5-hydroxymethylpyrimidine diphosphate + 4-Methyl-5-(2-phosphoethyl)-thiazole + proton → Diphosphate + Thiamin monophosphate in the cytoplasm. thiamine-phosphate diphosphorylase (EC 2.5.1.3), encoded by H073_RS12320.
- ATP + Thiamin monophosphate → ADP + Thiamine diphosphate in the cytoplasm. thiamine-phosphate kinase (EC 2.7.4.16), encoded by WP_003645088.1 or H073_RS02140.
- 2-Methyl-4-amino-5-hydroxymethylpyrimidine diphosphate + 4-Methyl-5-[2-(phosphonooxy)ethyl]-1,3-thiazole-2-carboxylate + 2 proton ⇌ Carbon dioxide + Diphosphate + Thiamin monophosphate in the cytoplasm. Thiamine-phosphate diphosphorylase, encoded by 1284223.3.2503_5.peg.
- Adenylyl-[ThiS protein] + S-sulfanylcysteine-[IscS protein] + Nicotinamide adenine dinucleotide phosphate - reduced ⇌ AMP + HS-[IscS protein] + Nicotinamide adenine dinucleotide phosphate + Thiocarboxy-[ThiS protein] in the cytoplasm. tRNA uracil 4-sulfurtransferase, encoded by 1284223.3.965_21.peg.
- ATP + L-cysteine + 1-deoxy-D-xylulose 5-phosphate + L-tyrosine → 4-Hydroxy-benzyl alcohol + 4-Methyl-5-(2-phosphoethyl)-thiazole + L-alanine + AMP + Carbon dioxide + Water + proton + Diphosphate in the cytoplasm. thiazole phosphate synthesis, encoded by unknown genes and H073_RS10125 and (H073_RS09125 or C7M33_RS00535 or H073_RS04730) and unknown genes.
- ATP + Thiamin → AMP + proton + Thiamine diphosphate in the cytoplasm. Thiamin Pyrophosphokinase (Ec 2.7.6.2), encoded by H073_RS02590.
- Water + Thiamin → 4-Amino-5-hydroxymethyl-2-methylpyrimidine + 4-Methyl-5-(2-hydroxyethyl)-thiazole + proton in the cytoplasm. thiaminase (EC 3.5.99.2), encoded by H073_RS12785 or C7M33_RS07290.
- 4-Methyl-5-(2-hydroxyethyl)-thiazole + ATP → 4-Methyl-5-(2-phosphoethyl)-thiazole + ADP + proton in the cytoplasm. hydroxyethylthiazole kinase (EC 2.7.1.50), encoded by thiM or H073_RS12310.